Model Exported from COBRA Toolbox (emilpaulitz/PCM): Valine, leucine and isoleucine degradation
Organism: Arabidopsis thaliana
3 reactions and 4 genes.

1. L-Leucine:2-oxoglutarate aminotransferase, EC 2.6.1.42
   alpha-Ketoglutarate, 2-Oxoglutarate + L-Leucine ⇌ Glutamate + 4-Methyl-2-oxopentanoate  (chloroplast)
   Genes: BCAT3 or ATBCAT-5 or lcl_NC_003074.8_prot_NP_001118802.1_6877 or lcl_NC_003074.8_prot_NP_566923.1_6876

2. L-Valine:2-oxoglutarate aminotransferase, EC 2.6.1.42
   alpha-Ketoglutarate, 2-Oxoglutarate + L-Valine ⇌ Glutamate + 3-Methyl-2-oxobutanoate  (chloroplast)
   Genes: BCAT3 or ATBCAT-5 or lcl_NC_003074.8_prot_NP_001118802.1_6877 or lcl_NC_003074.8_prot_NP_566923.1_6876

3. L-Isoleucine:2-oxoglutarate aminotransferase, EC 2.6.1.42
   alpha-Ketoglutarate, 2-Oxoglutarate + H+, proton + L-Isoleucine ⇌ Glutamate + (S)-3-Methyl-2-oxopentanoic acid  (chloroplast)
   Genes: BCAT3 or ATBCAT-5 or lcl_NC_003074.8_prot_NP_001118802.1_6877 or lcl_NC_003074.8_prot_NP_566923.1_6876

Genes: BCAT3, ATBCAT-5, lcl_NC_003074.8_prot_NP_001118802.1_6877, lcl_NC_003074.8_prot_NP_566923.1_6876